Glycerolipid metabolism in Gardnerella vaginalis
Subsystem of 2702.517 (emmamglass/bacterialvaginosis_interactions), a genome-scale metabolic model of Gardnerella vaginalis. It holds 4 reactions and 6 genes.
The model file names no subsystems; reactions are grouped by the subsystem or pathway that their identifiers have in BiGG, VMH, KEGG or MetaCyc, so a group may be only a fragment of its pathway.
The model names genes by KEGG entries, such as clj:CLJU_c08770. These are probably homologs, not this organism's own genes.

1. Phosphatidylglycerol:Membrane-Derived-Oligosaccharide-D-Glucose Glycerophosphotransferase (rxn06850_c), EC 2.7.8.20
   Phosphatidylglycerol + Diglucosyl-diacylglycerol <=> Glycerophosphoglycoglycerolipid + 1,2-Diacyl-sn-glycerol  (cytosol)
   Genes: clj:CLJU_c08770

2. ATP:1,2-diacylglycerol 3-phosphotransferase (rxn06139_c), EC 2.7.1.107
   ATP + 1,2-Diacyl-sn-glycerol <=> ADP + H+ + 1,2-diacyl-sn-glycerol 3-phosphate  (cytosol)
   Genes: bado:BBMN23_0398 or apr:Apre_0330

3. UDPglucose:1,2-diacylglycerol 3-D-glucosyltransferase (rxn06219_c), EC 2.4.1.157, 2.4.1.336
   UDP-glucose + 1,2-Diacyl-sn-glycerol <=> Glcbeta1->3acyl2Gro + UDP  (cytosol)
   Genes: gva:HMPREF0424_1138

4. Sn-Glycerol-3-Phosphate Phosphohydrolase (rxn00610_c), EC 3.1.3.21
   Glycerol-3-phosphate + H2O => Glycerol + Phosphate  (cytosol)
   Genes: gva:HMPREF0424_0678 or gom:D7316_01316

Genes: clj:CLJU_c08770, bado:BBMN23_0398, apr:Apre_0330, gva:HMPREF0424_1138, gva:HMPREF0424_0678, gom:D7316_01316